One subsystem of AGORA2 Treponema denticola ATCC 35404, a genome-scale metabolic model of Treponema denticola ATCC 35404, version 2.01: 4 reactions and 3 genes.

1. Alanyl Aminopeptidase (Cys-Gly), EC 3.4.11.1, 3.4.11.2, 3.4.11.23, 3.4.13.-, 3.4.13.18
   L-cysteinylglycine + H2O => L-cysteine + Glycine  (cytosol)
   Genes: HMPREF9721_RS02580 or HMPREF9721_RS08645 or HMPREF9721_RS04580
   Rhea 28786; KEGG R00899; MetaNetX MNXR95828

2. Gamma-Glutamylcysteine Synthetase, EC 6.3.2.2
   ATP + L-cysteine + L-glutamate => ADP + gamma-L-Glutamyl-L-cysteine + H+ + phosphate  (cytosol)
   Rhea 13288; KEGG R00894; MetaNetX MNXR100074

3. Glutathione Synthetase, EC 6.3.2.3
   ATP + gamma-L-Glutamyl-L-cysteine + Glycine => ADP + Reduced glutathione + H+ + phosphate  (cytosol)
   Rhea 13560; KEGG R00497; MetaNetX MNXR100450

4. Gamma-glutamyltransferase, EC 2.3.2.2
   L-cysteinylglycine + L-glutamate => Reduced glutathione + H2O  (cytosol)
   MetaNetX MNXR31648

Subsystem: Glutathione metabolism